L-alanine degradation I in an organism or community that the file does not name
Subsystem of CH (cumbof/muODE), a genome-scale metabolic model of an organism or community that the file does not name. It holds 6 reactions and 2 genes.

1. alanine racemase, EC 5.1.1.10, 5.1.1.1
   L-Alanine <=> D-Alanine  (cytosol)
   Genes: CP036523_1_1257 or CP036523_1_444

2. glutamine racemase, EC 5.1.1.10, 5.1.1.1
   L-Glutamine <=> D-Glutamine  (cytosol)
   Genes: CP036523_1_1257 or CP036523_1_444

3. serine racemase, EC 5.1.1.10, 5.1.1.1
   L-Serine <=> D-Serine  (cytosol)
   Genes: CP036523_1_1257 or CP036523_1_444

4. ornithine racemase, EC 5.1.1.10, 5.1.1.1
   Ornithine <=> D-Ornithine  (cytosol)
   Genes: CP036523_1_1257 or CP036523_1_444

5. 2-Amino-3-mercaptopropionic acid racemase, EC 5.1.1.10, 5.1.1.1
   L-Cysteine <=> D-Cysteine  (cytosol)
   Genes: CP036523_1_1257 or CP036523_1_444

6. amino-acid racemase, EC 5.1.1.10, 5.1.1.1
   L-Amino acid <=> D-Amino acid  (cytosol)
   Genes: CP036523_1_1257 or CP036523_1_444

Genes: CP036523_1_1257, CP036523_1_444